AGORA2 Escherichia coli O104 H4 str 2009EL 2050: Citric acid cycle
Organism: Escherichia coli O104 H4 str 2009EL 2050
26 reactions and 38 genes.

reaction | equation | compartment | EC | gene rule | PMID
aconitase (half-reaction A, Citrate hydro-lyase) | Citrate ⇌ cis-Aconitate + H2O | cytosol | 4.2.1.3 | O3M_RS21735 or (O3M_RS14415 and O3M_RS14415) | -
aconitase (half-reaction B, Isocitrate hydro-lyase) | cis-Aconitate + H2O ⇌ Isocitrate | cytosol | 4.2.1.3 | O3M_RS21735 or (O3M_RS14415 and O3M_RS14415) | -
isocitrate dehydrogenase NAD irreversible | Isocitrate + NAD+ → 2-Oxoglutarate + CO2 + NADH | cytosol | - | - | -
2-oxoglutarate dehydrogenase | 2-Oxoglutarate + H+ + Thiamine diphosphate → 3-Carboxy-1-hydroxypropyl-ThPP + CO2 | cytosol | 1.2.4.2 | 1134782.3.3732_12.peg or 1134782.3.3733_11.peg or 1134782.3.4346_13.peg | -
3-Carboxy-1-hydroxypropyl-ThPP:lipoamide | 3-Carboxy-1-hydroxypropyl-ThPP + lipoamide ⇌ S-Succinyldihydrolipoamide + Thiamine diphosphate | cytosol | 1.2.4.2 | 1134782.3.3732_12.peg or 1134782.3.3733_11.peg or 1134782.3.4346_13.peg | -
Isocitrate Dehydrogenase (NADP) | Isocitrate + NADP+ → 2-Oxoglutarate + CO2 + NADPH | cytosol | 1.1.1.42 | 1134782.3.3068_7.peg | -
Isocitrate lyase | Isocitrate → glyoxylate + Succinate | cytosol | 4.1.3.1 | 1134782.3.4958_41.peg | -
succinate dehydrogenase | FAD + Succinate → FADH2 + Fumarate | cytosol | - | - | -
fumarate reductase | Fumarate + Menaquinol 8 → Menaquinone 8 + Succinate | cytosol | 1.3.99.1 | 1134782.3.4751_24.peg or 1134782.3.4752_26.peg | -
Malate dehydrogenase (menaquinone 8 as acceptor) | L-malate + Menaquinone 8 → Menaquinol 8 + Oxaloacetate | cytosol | 1.1.5.4 | 1134782.3.1744_40.peg | -
Malate Dehydrogenase | L-malate + NAD+ ⇌ H+ + NADH + Oxaloacetate | cytosol | 1.1.1.299, 1.1.1.37 | 1134782.3.3600_38.peg or 1134782.3.587_38.peg | -
ITP oxaloacetate carboxy lyase adding ITP phosphoenolpyruvate forming, irreversible | ITP(3-) + Oxaloacetate → CO2 + IDP(3-) + Phosphoenolpyruvate | cytosol | - | O3M_RS00685 or WP_000050117.1 | -
Oxaloacetate synthase, reversible | Citrate + CoA + H+ ⇌ Acetyl-CoA + H2O + Oxaloacetate | cytosol | 2.3.3.1, 2.3.3.3, 4.1.3.7 | 1134782.3.3739.peg | -
phosphoenolpyruvate carboxykinase | ATP + Oxaloacetate → ADP + CO2 + Phosphoenolpyruvate | cytosol | 4.1.1.49 | O3M_RS02140 | -
succinate dehydrogenase (irreversible) (menaquinone8) | Menaquinone 8 + Succinate → Fumarate + Menaquinol 8 | cytosol | - | 1134782.3.3736_33.peg or 1134782.3.3737_29.peg | -
fumarate reductase | 2-Demethylmenaquinol 8 + Fumarate → 2-Demethylmenaquinone 8 + Succinate | cytosol | 1.3.99.1 | 1134782.3.4751_24.peg or 1134782.3.4752_26.peg | -
succinate dehydrogenase (irreversible) | Ubiquinone-8 + Succinate → Fumarate + Ubiquinol-8 | cytosol | 1.3.5.2 | 1134782.3.3736_33.peg or 1134782.3.3737_29.peg | -
fumarate reductase | Fumarate + Ubiquinol-8 → Ubiquinone-8 + Succinate | cytosol | 1.3.99.1 | - | -
succinyl-CoA synthetase (ADP-forming) | ATP + CoA + Succinate ⇌ ADP + phosphate + Succinyl-CoA | cytosol | 6.2.1.5 | 1134782.3.3730_20.peg or 1134782.3.3731_21.peg | -
succinyl-CoA:enzyme N6-(dihydrolipoyl)lysine S-succinyltransferase, irreversible | dihydrolipoamide + Succinyl-CoA → S-Succinyldihydrolipoamide + CoA | cytosol | - | 1134782.3.3732_12.peg or 1134782.3.3733_11.peg or 1134782.3.4346_13.peg | -
Fumarase | Fumarate + H2O ⇌ L-malate | cytosol | 4.2.1.2 | 1134782.3.2522_34.peg or 1134782.3.2523_36.peg or 1134782.3.4766_36.peg or 1134782.3.4839_34.peg | -
(S)-Malate:FAD oxidoreductase, irreversible | FAD + L-malate → FADH2 + Oxaloacetate | cytosol | - | WP_000758086.1 or O3M_RS08630 | -
Malate dehydrogenase (ubiquinone 8 as acceptor) | L-malate + Ubiquinone-8 → Oxaloacetate + Ubiquinol-8 | cytosol | 1.1.5.4 | 1134782.3.1744_40.peg | -
malic enzyme (NAD) | L-malate + NAD+ → CO2 + NADH + Pyruvate | cytosol | 1.1.1.38 | WP_000433475.1 or O3M_RS13530 | -
Citrate Lyase | Citrate → Acetate + Oxaloacetate | cytosol | 4.1.3.6 | O3M_RS19290 or O3M_RS19295 or O3M_RS19285 | -
succinate dehyrdogenase | FADH2 + Ubiquinone-8 ⇌ FAD + Ubiquinol-8 | cytosol | 1.3.99.1 | ((O3M_RS23750 or O3M_RS18770 or WP_000775540.1) and (O3M_RS23755 or O3M_RS18765)) or O3M_RS18780 or O3M_RS18775 | -